Ubiquinone and other terpenoid-quinone biosynthesis in Latilactobacillus curvatus
Subsystem of Latilactobacillus_curvatus_ELA204100_testmultiplegenomes (TheMEMOLab/SalmonMicrobialGenomeAtlas_SMGA), a genome-scale metabolic model of Latilactobacillus curvatus. It holds 11 reactions and 2 genes.
The model file names no subsystems; reactions are grouped by the subsystem or pathway that their identifiers have in BiGG, VMH, KEGG or MetaCyc, so a group may be only a fragment of its pathway.

reaction | equation | compartment | EC | gene rule | PMID
R_rxn00527: L tyrosine 2 oxoglutarate aminotransferase | 2-Oxoglutarate + L-Tyrosine <-> L-Glutamate + 3-(4-Hydroxyphenyl)pyruvate | cytosol | 2.6.1.1, 2.6.1.5, 2.6.1.57 | Latilactobacillus_curvatus_ELA204100__testmultiplegenomes.RAST.CDS.240 or Latilactobacillus_curvatus_ELA204100__testmultiplegenomes.RAST.CDS.1434 | -
R_rxn01258: chorismate hydroxymutase | Chorismate -> Isochorismate | cytosol | 5.4.4.2, 5.4.99.6 | unknown gene | -
R_rxn02832: 1R 6R 6 hydroxy 2 succinylcyclohexa 2 4 diene 1 carboxylate hydrolyase 2 succinylbenzoate forming | 2-Succinyl-6-hydroxy-2,4-cyclohexadiene-1-carboxylate -> H2O + O-Succinylbenzoate | cytosol | 4.2.1.113 | unknown gene | -
R_rxn02831: O Succinylbenzoate CoA ligase AMP forming | ATP + CoA + O-Succinylbenzoate -> H+ + Diphosphate + AMP + O-Succinylbenzoyl-CoA | cytosol | 6.2.1.26 | unknown gene | -
R_rxn03395: S adenosyl L methionine 3 all trans octaprenylbenzene 1 2 diol 2 O methyltransferase | S-Adenosyl-L-methionine + 2-Octaprenyl-6-hydroxyphenol -> H+ + S-Adenosyl-L-homocysteine + 2-Octaprenyl-6-methoxyphenol | cytosol | 2.1.1.222 | unknown gene | -
R_rxn03396: R04989 | O2 + NADPH + 2-Octaprenyl-6-methoxyphenol -> H2O + H+ + NADP+ + 2-Octaprenyl-6-methoxy-1,4-benzoquinone | cytosol | 1.14.13.- | unknown gene | -
R_rxn03397 | S-Adenosyl-L-methionine + 2-Octaprenyl-6-methoxy-1,4-benzoquinone -> H+ + S-Adenosyl-L-homocysteine + 2-Octaprenyl-3-methyl-6-methoxy-1,4-benzoquinone | cytosol | 2.1.1.201 | unknown gene | -
R_rxn04139: 2 Octaprenyl 3 methyl 6 methoxy 1 4 benzoquinone NADPH2 oxygen oxidoreductase | H+ + O2 + NADPH + 2-Octaprenyl-3-methyl-6-methoxy-1,4-benzoquinone -> H2O + NADP+ + ocmhmxbq | cytosol | 1.14.13.- | unknown gene | -
R_rxn11946: R05614 | S-Adenosyl-L-methionine + ocmhmxbq -> H+ + S-Adenosyl-L-homocysteine + Ubiquinone-8 | cytosol | 2.1.1.64 | unknown gene | -
R_rxn03893: all trans octaprenyl diphosphate 4 hydroxybenzoate 3 octaprenyltransferase | All-trans-Octaprenyl diphosphate + 4-Hydroxybenzoate -> H+ + Diphosphate + 3-Octaprenyl-4-hydroxybenzoate | cytosol | 2.5.1.-, 2.5.1.39 | unknown gene | -
R_rxn03393: 3 octaprenyl 4 hydroxybenzoate carboxy lyase | H+ + 3-Octaprenyl-4-hydroxybenzoate -> CO2 + 2-Octaprenylphenol | cytosol | 4.1.1.- | unknown gene | -